Glucosinolate biosynthesis in Chlamydia psittaci M56
Subsystem of Path2Models BMID000000142469, a genome-scale metabolic model of Chlamydia psittaci M56. It holds 3 reactions and 1 gene.
The model assigns no subsystems; reactions are grouped by the KEGG pathway of their KEGG reaction, so a group may be only a fragment of its pathway. Arrows are two-way because the pipeline did not curate directions.

1. L-Leucine:2-oxoglutarate aminotransferase (MNXR31792_i), EC 2.6.1.42, 2.6.1.6, 2.6.1.67
   4-methyl-2-oxopentanoate + L-glutamate <=> L-leucine zwitterion + 2-oxoglutarate  (intracellular)
   Genes: B602_0905

2. L-Valine:2-oxoglutarate aminotransferase (MNXR32586_i), EC 2.6.1.42, 2.6.1.6
   3-methyl-2-oxobutanoate + L-glutamate <=> L-valine zwitterion + 2-oxoglutarate  (intracellular)
   Genes: B602_0905

3. L-Isoleucine:2-oxoglutarate aminotransferase (MNXR31743_i), EC 2.6.1.42, 2.6.1.67
   2-oxoglutarate + L-isoleucine zwitterion <=> (S)-3-methyl-2-oxovalerate + L-glutamate  (intracellular)
   Genes: B602_0905